Path2Models BMID000000140518: Ethylbenzene degradation
Organism: Escherichia coli O8 (strain IAI1)
2 reactions and 3 genes.
The model assigns no subsystems; reactions are grouped by the KEGG pathway of their KEGG reaction, so a group may be only a fragment of its pathway. Arrows are two-way because the pipeline did not curate directions.

reaction | equation | compartment | EC | gene rule | PMID
MNXR59866_i: R05506 | CoA + 3-oxo-3-phenylpropionyl-CoA ⇌ acetyl-CoA(4-) + benzoyl-CoA | intracellular | 2.3.1.-, 2.3.1.16 | ECIAI1_2419 or ECIAI1_4038 | -
MNXR16109_i: R05440 | H(+) + NADH(2-) + ethylbenzene + dioxygen ⇌ cis-1,2-dihydro-3-ethylcatechol + NAD(+) | intracellular | 1.14.12.- | ECIAI1_2592 | -